Glutathione metabolism in Campylobacter jejuni subsp jejuni ICDCCJ07002
Subsystem of AGORA2 Campylobacter jejuni subsp jejuni ICDCCJ07002, a genome-scale metabolic model of Campylobacter jejuni subsp jejuni ICDCCJ07002, version 2.01. It holds 10 reactions and 7 genes.

1. (5-Glutamyl)-peptide:amino-acid 5-glutamyltransferase, EC 2.3.2.2
   L-3-Cyanoalanine + L-glutamate + H+ ⇌ gamma-Glutamyl-beta-cyanoalanine + H2O  (cytosol)
   Genes: H840_RS02865

2. (5-Glutamyl)-peptide:amino-acid 5-glutamyltransferase, EC 2.3.2.2
   L-3-Cyanoalanine + L-glutamate + 2 H+ → gamma-Glutamyl-3-aminopropiononitrile + CO2 + H2O  (cytosol)
   Genes: H840_RS02865

3. (5-L-Glutamyl)-L-amino-acid 5-glutamyltransferase (cyclizing)
   L-gamma-Glutamyl-L-amino acid ⇌ 5-oxoprolinate + L-2-Amino acid  (cytosol)
   Genes: WP_010790610.1

4. Alanyl Aminopeptidase (Cys-Gly), EC 3.4.11.1, 3.4.11.2, 3.4.11.23, 3.4.13.-, 3.4.13.18
   L-cysteinylglycine + H2O → L-cysteine + Glycine  (cytosol)
   Genes: H840_RS03340 or H840_RS05940 or H840_RS05725

5. Gamma-Glutamylcysteine Synthetase, EC 6.3.2.2
   ATP + L-cysteine + L-glutamate → ADP + gamma-L-Glutamyl-L-cysteine + H+ + phosphate  (cytosol)

6. Glutathione Synthetase, EC 6.3.2.3
   ATP + gamma-L-Glutamyl-L-cysteine + Glycine → ADP + Reduced glutathione + H+ + phosphate  (cytosol)

7. Glutathione:poly(4-glutamyl-cysteinyl)glycine 4-glutamylcysteinyltransferase
   (gamma-Glutamylcysteine)n-glycine + Reduced glutathione ⇌ [Glu(-Cys)]n+1-Gly + Glycine  (cytosol)
   Genes: WP_010790730.1

8. (5-L-Glutamyl)-L-Amino-Acid 5-Glutamyltransferase (Cyclizing), EC 2.3.2.4
   gamma-L-Glutamyl-L-cysteine → 5-oxoprolinate + L-cysteine  (cytosol)
   Genes: WP_010790610.1

9. Gamma-glutamyltransferase, EC 2.3.2.2
   L-cysteinylglycine + L-glutamate → Reduced glutathione + H2O  (cytosol)
   Genes: H840_RS02865

10. trypanothione:hydroperoxide oxidoreductase
   N1,N8-Bis(glutathionyl)spermidine + Hydroperoxide ⇌ H2O + ROH + Trypanothione disulfide  (cytosol)
   Genes: WP_002854561.1